One subsystem of 947 (emmaatlls/git_repository_emma), a genome-scale metabolic model of an organism or community that the file does not name: 30 reactions and 25 genes.
The model file names no subsystems; reactions are grouped by the subsystem or pathway that their identifiers have in BiGG, VMH, KEGG or MetaCyc, so a group may be only a fragment of its pathway.

1. D alanine D alanine dipeptidase, EC 3.4.13.22
   D-Alanyl-D-alanine + H2O -> 2 D-Alanine  (periplasm)
   Rhea 20661, 20662; KEGG R07651; MetaNetX MNXR95675

2. Murein D,D-endopeptidase (murein3px4p) (periplasm)
   H2O + Two disacharide linked murein units, tripeptide crosslinked tetrapeptide (A2pm->D-ala) (middle of chain) -> Two linked disacharide tetrapeptide and tripeptide murein units (uncrosslinked, middle of chain)  (periplasm)
   Genes: BCAAOG_01978 or BCAAOG_03178
   MetaNetX MNXR101435

3. Murein lytic transglycosylase (murein4p3p) (periplasm)
   Two linked disacharide tetrapeptide and tripeptide murein units (uncrosslinked, middle of chain) -> N-Acetyl-D-glucosamine(anhydrous)N-Acetylmuramyl-tripeptide + N-Acetyl-D-glucosamine(anhydrous)N-Acetylmuramyl-tetrapeptide  (periplasm)
   Genes: BCAAOG_00954 or BCAAOG_02627 or BCAAOG_03321 or BCAAOG_03345 or BCAAOG_03540 or BCAAOG_03627
   MetaNetX MNXR143246

4. N-Acetyl-D-glucosamine(anhydrous)N-Acetylmuramyl-tripeptide amidase (periplasm)
   N-Acetyl-D-glucosamine(anhydrous)N-Acetylmuramyl-tripeptide + H2O -> L-alanine-D-glutamate-meso-2,6-diaminoheptanedioate + N-Acetyl-D-glucosamine(anhydrous)N-Acetylmuramic acid  (periplasm)
   Genes: BCAAOG_00351 or BCAAOG_02343
   MetaNetX MNXR95543

5. Tripeptide (LalaDgluMdap) transport via ABC system (periplasm)
   L-alanine-D-glutamate-meso-2,6-diaminoheptanedioate [periplasm] + ATP [cytosol] + H2O [cytosol] -> L-alanine-D-glutamate-meso-2,6-diaminoheptanedioate [cytosol] + ADP [cytosol] + H+ [cytosol] + Phosphate [cytosol]
   Genes: BCAAOG_02414 or BCAAOG_03246
   MetaNetX MNXR94970

6. L-alanyl-gamma-D-glutamyl-meso-diaminopimelate hydrolase
   L-alanine-D-glutamate-meso-2,6-diaminoheptanedioate + H2O -> Meso-2,6-Diaminoheptanedioate + L-alanine-D-glutamate  (cytosol)
   MetaNetX MNXR101002

7. L-alanyl-gamma-glutamate epimerase, EC 5.1.1.20
   L-alanine-D-glutamate <-> L-alanine-L-glutamate  (cytosol)
   Genes: BCAAOG_00999
   Rhea 28394, 28395; KEGG R10938; MetaNetX MNXR95690

8. L-alanyl-gamma-L-glutamate peptidase, EC 3.4.13.18
   L-alanine-L-glutamate + H2O -> L-Alanine + L-Glutamate  (cytosol)
   Genes: BCAAOG_01884 or BCAAOG_02552
   Rhea 29335, 29336; MetaNetX MNXR101011

9. GlcNAc-anhMurNAc transport in via proton symport (periplasm)
   N-Acetyl-D-glucosamine(anhydrous)N-Acetylmuramic acid [periplasm] + H+ [periplasm] -> N-Acetyl-D-glucosamine(anhydrous)N-Acetylmuramic acid [cytosol] + H+ [cytosol]
   Genes: BCAAOG_03373
   MetaNetX MNXR95555

10. N-Acetyl-D-glucosamine(anhydrous)N-Acetylmuramyl beta -1,4-N-acetylglucosaminidase
   N-Acetyl-D-glucosamine(anhydrous)N-Acetylmuramic acid + H2O -> N-Acetyl-D-glucosamine + 1,6-anhydrous-N-Acetylmuramate  (cytosol)
   Genes: BCAAOG_00479 or BCAAOG_02107
   MetaNetX MNXR95550

11. N-acetylglucosamine kinase, EC 2.7.1.59
   N-Acetyl-D-glucosamine + ATP -> N-Acetyl-D-glucosamine 6-phosphate + ADP + H+  (cytosol)
   Rhea 17417, 17418; KEGG R01201; MetaNetX MNXR95249

12. 1,6-anhydrous-N-Acetylmuramate kinase
   1,6-anhydrous-N-Acetylmuramate + ATP + H2O -> N-acetylmuramate 6-phosphate + ADP + H+  (cytosol)
   MetaNetX MNXR95840

13. GlcNAc-anhMurNAc tripeptide transport in via proton symport (periplasm)
   N-Acetyl-D-glucosamine(anhydrous)N-Acetylmuramyl-tripeptide [periplasm] + H+ [periplasm] -> N-Acetyl-D-glucosamine(anhydrous)N-Acetylmuramyl-tripeptide [cytosol] + H+ [cytosol]
   Genes: BCAAOG_03373
   MetaNetX MNXR95545

14. N-Acetyl-D-glucosamine(anhydrous)N-Acetylmuramyl-tripeptide beta -1,4-N-acetylglucosaminidase
   N-Acetyl-D-glucosamine(anhydrous)N-Acetylmuramyl-tripeptide + H2O -> N-Acetyl-D-glucosamine + 1,6-anhydrous-N-Acetylmuramyl-tripeptide  (cytosol)
   Genes: BCAAOG_00479 or BCAAOG_02107
   MetaNetX MNXR95544

15. Anhydrous-N-Acetylmuramyl-tripeptide amidase
   1,6-anhydrous-N-Acetylmuramyl-tripeptide + H2O -> L-alanine-D-glutamate-meso-2,6-diaminoheptanedioate + 1,6-anhydrous-N-Acetylmuramate  (cytosol)
   MetaNetX MNXR95792

16. N-Acetyl-D-glucosamine(anhydrous)N-Acetylmuramyl-tetrapeptide amidase (periplasm)
   N-Acetyl-D-glucosamine(anhydrous)N-Acetylmuramyl-tetrapeptide + H2O -> L-alanine-D-glutamate-meso-2,6-diaminoheptanedioate-D-alanine + N-Acetyl-D-glucosamine(anhydrous)N-Acetylmuramic acid  (periplasm)
   Genes: BCAAOG_00351 or BCAAOG_02343
   MetaNetX MNXR95546

17. Tetrapeptide (LalaDgluMdapDala) transport via ABC system (periplasm)
   L-alanine-D-glutamate-meso-2,6-diaminoheptanedioate-D-alanine [periplasm] + ATP [cytosol] + H2O [cytosol] -> L-alanine-D-glutamate-meso-2,6-diaminoheptanedioate-D-alanine [cytosol] + ADP [cytosol] + H+ [cytosol] + Phosphate [cytosol]
   Genes: BCAAOG_02414
   MetaNetX MNXR95050

18. Tetrapeptide L,D-carboxypeptidase
   L-alanine-D-glutamate-meso-2,6-diaminoheptanedioate-D-alanine + H2O -> L-alanine-D-glutamate-meso-2,6-diaminoheptanedioate + D-Alanine  (cytosol)
   Genes: BCAAOG_01319
   MetaNetX MNXR95049

19. GlcNAc-anhMurNAc tetrapeptide transport in via proton symport (periplasm)
   N-Acetyl-D-glucosamine(anhydrous)N-Acetylmuramyl-tetrapeptide [periplasm] + H+ [periplasm] -> N-Acetyl-D-glucosamine(anhydrous)N-Acetylmuramyl-tetrapeptide [cytosol] + H+ [cytosol]
   Genes: BCAAOG_03373
   MetaNetX MNXR95549

20. N-Acetyl-D-glucosamine(anhydrous)N-Acetylmuramyl-tetrapeptide L,D-carboxypeptidase
   N-Acetyl-D-glucosamine(anhydrous)N-Acetylmuramyl-tetrapeptide + H2O -> D-Alanine + N-Acetyl-D-glucosamine(anhydrous)N-Acetylmuramyl-tripeptide  (cytosol)
   Genes: BCAAOG_01319
   MetaNetX MNXR95547

21. N-Acetyl-D-glucosamine(anhydrous)N-Acetylmuramyl-tetrapeptide beta -1,4-N-acetylglucosaminidase
   N-Acetyl-D-glucosamine(anhydrous)N-Acetylmuramyl-tetrapeptide + H2O -> N-Acetyl-D-glucosamine + 1,6-anhydrous-N-Acetylmuramyl-tetrapeptide  (cytosol)
   Genes: BCAAOG_00479 or BCAAOG_02107
   MetaNetX MNXR95548

22. Anhydrous-N-Acetylmuramyl-tetrapeptide L,D-carboxypeptidase
   1,6-anhydrous-N-Acetylmuramyl-tetrapeptide + H2O -> D-Alanine + 1,6-anhydrous-N-Acetylmuramyl-tripeptide  (cytosol)
   Genes: BCAAOG_01319
   MetaNetX MNXR95794

23. Murein D,D-endopeptidase (murein5px4p) (periplasm)
   H2O + Two disacharide linked murein units, pentapeptide crosslinked tetrapeptide (A2pm->D-ala) (middle of chain) -> Two linked disacharide pentapeptide and tetrapeptide murein units (uncrosslinked, middle of chain)  (periplasm)
   Genes: BCAAOG_01978 or BCAAOG_03178
   MetaNetX MNXR101436

24. Murein D,D-endopeptidase (murein4px4px4p) (periplasm)
   H2O + Three disacharide linked murein units (tetrapeptide crosslinked tetrapeptide (A2pm->D-ala) & tetrapeptide corsslinked tetrapeptide (A2pm->D-ala)) (middle of chain) -> Three disacharide linked murein units (tetrapeptide crosslinked tetrapeptide (A2pm->D-ala), one uncrosslinked tetrapaptide) (middle of chain)  (periplasm)
   Genes: BCAAOG_01978 or BCAAOG_03178
   MetaNetX MNXR143211

25. Murein lytic transglycosylase (murein4px4p4p) (periplasm)
   Three disacharide linked murein units (tetrapeptide crosslinked tetrapeptide (A2pm->D-ala), one uncrosslinked tetrapaptide) (middle of chain) -> N-Acetyl-D-glucosamine(anhydrous)N-Acetylmuramyl-tetrapeptide + Two disacharide linked murein units, tetrapeptide corsslinked tetrapeptide (A2pm->D-ala) (middle of chain)  (periplasm)
   Genes: BCAAOG_00954 or BCAAOG_02627 or BCAAOG_03321 or BCAAOG_03345 or BCAAOG_03540 or BCAAOG_03627
   MetaNetX MNXR143248

26. Murein D,D-endopeptidase (murein4px4p) (periplasm)
   H2O + Two disacharide linked murein units, tetrapeptide corsslinked tetrapeptide (A2pm->D-ala) (middle of chain) -> Two linked disacharide tetrapeptide murein units (uncrosslinked, middle of chain)  (periplasm)
   Genes: BCAAOG_01978 or BCAAOG_03178
   MetaNetX MNXR143210

27. Murein lytic transglycosylase (murein4p4p) (periplasm)
   Two linked disacharide tetrapeptide murein units (uncrosslinked, middle of chain) -> 2 N-Acetyl-D-glucosamine(anhydrous)N-Acetylmuramyl-tetrapeptide  (periplasm)
   Genes: BCAAOG_00954 or BCAAOG_02627 or BCAAOG_03321 or BCAAOG_03345 or BCAAOG_03540 or BCAAOG_03627
   MetaNetX MNXR143245

28. Murein L,D-endopeptidase (murein3px3p) (periplasm)
   H2O + Two disacharide linked murein units, tripeptide crosslinked tripeptide (A2pm->A2pm) (middle of chain) -> Two linked disacharide tripeptide murein units (uncrosslinked, middle of chain)  (periplasm)
   Genes: BCAAOG_00463 or BCAAOG_00548 or BCAAOG_00864 or BCAAOG_02275 or BCAAOG_02345 or BCAAOG_02432
   MetaNetX MNXR143242

29. Murein lytic transglycosylase (murein3p3p) (periplasm)
   Two linked disacharide tripeptide murein units (uncrosslinked, middle of chain) -> 2 N-Acetyl-D-glucosamine(anhydrous)N-Acetylmuramyl-tripeptide  (periplasm)
   Genes: BCAAOG_00954 or BCAAOG_02627 or BCAAOG_03321 or BCAAOG_03345 or BCAAOG_03540 or BCAAOG_03627
   MetaNetX MNXR143247

30. Murein L,D-endopeptidase (murein5px3p) (periplasm)
   H2O + Two disacharide linked murein units, pentapeptide corsslinked tripeptide (A2pm->A2pm) (middle of chain) -> Two linked disacharide pentapeptide and tripeptide murein units (uncrosslinked, middle of chain)  (periplasm)
   Genes: BCAAOG_00463 or BCAAOG_00548 or BCAAOG_00864 or BCAAOG_02275 or BCAAOG_02345 or BCAAOG_02432
   MetaNetX MNXR143243

Genes: BCAAOG_02414, BCAAOG_03246, BCAAOG_01319, BCAAOG_00351, BCAAOG_02343, BCAAOG_00479, BCAAOG_02107, BCAAOG_03373, BCAAOG_00999, BCAAOG_01884, BCAAOG_02552, BCAAOG_01978, BCAAOG_03178, BCAAOG_00463, BCAAOG_00548, BCAAOG_00864, BCAAOG_02275, BCAAOG_02345, BCAAOG_02432, BCAAOG_00954, BCAAOG_02627, BCAAOG_03321, BCAAOG_03345, BCAAOG_03540, BCAAOG_03627

Subsystem: Murein Recycling